One subsystem of AGORA2 Enterococcus faecium TC 6, a genome-scale metabolic model of Enterococcus faecium TC 6, version 2.01: 3 reactions and 5 genes.

1. Biotin-amide amidohydrolase
   Biotin amide + Water <-> Biotin + Ammonium  (cytosol)
   Genes: EFZG_RS16800

2. biotin-carboxyl-carrier-protein:carbon-dioxide ligase (ADP-forming)
   Holocarboxylase (biotin covalent bound to Lys residue of apoC) + ATP + Bicarbonate -> ADP + Carboxybiotin-carboxyl-carrier protein + proton + hydrogenphosphate  (cytosol)
   Genes: (unknown gene and EFZG_RS18650 and EFZG_RS18040 and EFZG_RS18050) or WP_033615995.1

3. Biotinidase (Biotin), EC 3.5.1.12
   Biocytin + Water -> Biotin + L-lysine  (cytosol)
   Genes: EFZG_RS16800

Subsystem: Biotin metabolism